One subsystem of iSyn706 (extrevaro/CYANICA), a genome-scale metabolic model of an organism or community that the file does not name: 7 reactions.

1. 5,6,7,8-tetrahydrofolate:NAD+ oxidoreductase
   5,6,7,8-Tetrahydrofolate + NAD+ → H+ + NADH + 7,8-Dihydrofolate  (cytoplasm)

2. dihydrofolate:NAD+ oxidoreductase
   NAD+ + 7,8-Dihydrofolate → H+ + NADH + Folate  (cytoplasm)

3. dihydrofolate:NADP+ oxidoreductase
   NADP+ + 7,8-Dihydrofolate ⇌ H+ + NADPH + Folate  (cytoplasm)

4. 5,6,7,8-tetrahydrofolate:NAD+ oxidoreductase
   5,6,7,8-Tetrahydrofolate + 2 NAD+ → 2 H+ + 2 NADH + Folate  (cytoplasm)

5. 5,6,7,8-tetrahydrofolate:NADP+ oxidoreductase
   NADP+ + 5,6,7,8-Tetrahydrofolate → H+ + NADPH + 7,8-Dihydrofolate  (cytoplasm)

6. 5,6,7,8-tetrahydrofolate:NADP+ oxidoreductase
   2 NADP+ + 5,6,7,8-Tetrahydrofolate → 2 H+ + 2 NADPH + Folate  (cytoplasm)

7. 5-Formyltetrahydrofolate cyclo-ligase (ADP-forming)
   H+ + ATP + 5-Formyltetrahydrofolate → ADP + Phosphate + 5,10-Methenyltetrahydrofolate  (cytoplasm)

Subsystem: One carbon pool by folate